glutaminyl-tRNAgln biosynthesis via transamidation in Roseicyclus elongatus
Subsystem of Roseibacterium-elongatum (paromita98/RECONSTRUCTION-OF-GENOME-SCALE-METABOLIC-MODEL), a genome-scale metabolic model of Roseicyclus elongatus. It holds 3 reactions and 3 genes.

1. L-Glutamine amidohydrolase (rxn00189_c0), EC 3.5.1.38, 3.5.1.2
   H2O + L-Glutamine → NH3 + L-Glutamate  (cytosol)
   Genes: NZ_CP004372_1_2469494_2470129
   KEGG R00256; MetaNetX MNXR100030

2. L-Glutamate:tRNA(Glu) ligase (AMP-forming) (rxn06937_c0), EC 6.1.1.17
   ATP + L-Glutamate + tRNA-Glu → PPi + H+ + AMP + L-Glutamyl-tRNA-Glu  (cytosol)
   Genes: NZ_CP004372_1_3016808_3018190 or NZ_CP004372_1_478015_476699
   KEGG R05578; MetaNetX MNXR100295

3. D-Glutamine amidohydrolase (rxn01153_c0), EC 3.5.1.38, 3.5.1.2
   H2O + D-Glutamine → NH3 + D-Glutamate  (cytosol)
   Genes: NZ_CP004372_1_2469494_2470129
   KEGG R01579; MetaNetX MNXR107063

Genes: NZ_CP004372_1_2469494_2470129, NZ_CP004372_1_3016808_3018190, NZ_CP004372_1_478015_476699